Model Exported from COBRA Toolbox (EnuhBlaise/Halomonas-elongata-Genome-Scale-Model): Aromatic Compounds Degradation, B Ketoadipate pathway
Organism: Halomonas
12 reactions and 14 genes.
The model file names no subsystems; reactions are grouped by the subsystem or pathway that their identifiers have in BiGG, VMH, KEGG or MetaCyc, so a group may be only a fragment of its pathway.

1. 4 hydroxybenzoate NADPHoxygen oxidoreductase  3 hydroxylating (4HBHYOX), EC 1.14.13.33
   O2 + H+ + NADPH + 4-Hydroxybenzoate → H2O + NADP+ + 3,4-Dihydroxybenzoate  (unknownCompartment1)
   Genes: fig_2745_489_peg_1047

2. Protocatechuate 3 4 dioxygenase (PCADYOX), EC 1.13.11.3
   O2 + 3,4-Dihydroxybenzoate → 2 H+ + Cis,cis-Butadiene-1,2,4-tricarboxylate  (unknownCompartment1)
   Genes: fig_2745_489_peg_1075 and fig_2745_489_peg_1076

3. MUCCY kt (MUCCY_kt), EC 5.5.1.2
   H+ + Cis,cis-Butadiene-1,2,4-tricarboxylate → 4-Carboxymuconolactone  (unknownCompartment1)
   Genes: fig_2745_489_peg_1082

4. 4CMLCL kt (4CMLCL_kt), EC 4.1.1.44
   H+ + 4-Carboxymuconolactone → CO2 + 5-Oxo-4,5-dihydrofuran-2-acetate  (unknownCompartment1)

5. Mucolactone isomerase (MUCLI), EC 5.3.3.4
   Mucolactone ⇌ 5-Oxo-4,5-dihydrofuran-2-acetate  (unknownCompartment1)
   Genes: fig_2745_489_peg_1041

6. 3-oxoadipate enol-lactone hydrolase (OXOAEL), EC 3.1.1.24
   H2O + 5-Oxo-4,5-dihydrofuran-2-acetate → H+ + 3-Oxoadipate  (unknownCompartment1)
   Genes: fig_2745_489_peg_1078

7. 3-oxoadipate CoA-transferase (3OADPCOAT), EC 2.8.3.6
   Succinyl-CoA + 3-Oxoadipate → 3-Oxoadipyl-CoA + Succinate  (unknownCompartment1)

8. Benzoate 1,2-dioxygenase (BZ12DOX), EC 1.14.12.10
   O2 + H+ + NADH + Benzoate → NAD+ + Cis-1,2-Dihydroxycyclohexa-3,5-diene-1-carboxylate  (unknownCompartment1)
   Genes: (fig_2745_489_peg_1037 and fig_2745_489_peg_1038) or (fig_2745_489_peg_1037 and fig_2745_489_peg_1038 and fig_2745_489_peg_1039) or (fig_2745_489_peg_1037 and fig_2745_489_peg_1038 and fig_2745_489_peg_144)

9. 1,2-dihydrodihydroxybenzoate dehydrogenase (BZDIOLDH), EC 1.3.1.25
   NAD+ + Cis-1,2-Dihydroxycyclohexa-3,5-diene-1-carboxylate → NADH + CO2 + Catechol  (unknownCompartment1)
   Genes: fig_2745_489_peg_1036

10. Catechol 1,2-dioxygenase; (CATDOX), EC 1.13.11.1
   O2 + Catechol → 2 H+ + Cis,cis-Muconate  (unknownCompartment1)
   Genes: fig_2745_489_peg_139

11. Muconate cycloisomerase (MUCCYCI), EC 5.5.1.1
   H+ + Cis,cis-Muconate ⇌ Mucolactone  (unknownCompartment1)
   Genes: fig_2745_489_peg_141

12. Dehydroshikimate dehydratase (DHSKDH), EC 4.2.1.118
   3-Dehydroshikimate → H2O + 3,4-Dihydroxybenzoate  (unknownCompartment1)
   Genes: fig_2745_489_peg_1093